A KEGG organism pathway
Organism: Hymenobacter sp. DG25B (Prokaryotes > Bacteria > Bacteroidota > Hymenobacter)
Projected from a reference pathway through KEGG orthologs, so not all of it need apply to this organism.

[Interactions and regulation (reference wiring, genes placed by orthology)]
- PK28_08770 [cheA] activates PK28_10240 [cheB]/PK28_15875 [cheB]/PK28_15870 [cheBR] by phosphorylation.

[Genes]
- PK28_08770: histidine kinase [K03407; EC 2.7.13.3]
- PK28_08775: hypothetical protein [K03410]
- PK28_10240: chemotaxis protein CheB [K03412; EC 3.1.1.61, 3.5.1.44]
- PK28_15875: hypothetical protein [K03412; EC 3.1.1.61, 3.5.1.44]
- PK28_15870: hypothetical protein [K13924; EC 2.1.1.80, 3.1.1.61]

This pathway is Bacterial chemotaxis - Hymenobacter sp. DG25B.
KEGG pathway hyd02030
Class: Cellular Processes > Cell motility
